AGORA2 Salmonella enterica subsp enterica serovar Anatum str 06 0532: Citric acid cycle
Organism: Salmonella enterica subsp enterica serovar Anatum str 06 0532
22 reactions and 38 genes.

1. aconitase (half-reaction A, Citrate hydro-lyase), EC 4.2.1.3
   Citrate <-> cis-Aconitate + Water  (cytosol)
   Genes: L089_RS0108305 or ((L089_RS0116780 or WP_000099475.1) and L089_RS0116780)

2. aconitase (half-reaction B, Isocitrate hydro-lyase), EC 4.2.1.3
   cis-Aconitate + Water <-> Isocitrate  (cytosol)
   Genes: L089_RS0108305 or ((WP_000099475.1 or L089_RS0116780) and L089_RS0116780)

3. isocitrate dehydrogenase NAD irreversible
   Isocitrate + Nicotinamide adenine dinucleotide -> 2-Oxoglutarate + Carbon dioxide + Nicotinamide adenine dinucleotide - reduced  (cytosol)

4. 2-oxoglutarate dehydrogenase, EC 1.2.4.2
   2-Oxoglutarate + proton + Thiamine diphosphate -> 3-Carboxy-1-hydroxypropyl-ThPP + Carbon dioxide  (cytosol)
   Genes: 1328326.3.1675_13.peg or 1328326.3.1900_12.peg or 1328326.3.1901_11.peg

5. 3-Carboxy-1-hydroxypropyl-ThPP:lipoamide, EC 1.2.4.2
   3-Carboxy-1-hydroxypropyl-ThPP + lipoamide <-> S-Succinyldihydrolipoamide + Thiamine diphosphate  (cytosol)
   Genes: 1328326.3.1675_13.peg or 1328326.3.1900_12.peg or 1328326.3.1901_11.peg

6. Isocitrate Dehydrogenase (NADP), EC 1.1.1.42
   Isocitrate + Nicotinamide adenine dinucleotide phosphate -> 2-Oxoglutarate + Carbon dioxide + Nicotinamide adenine dinucleotide phosphate - reduced  (cytosol)
   Genes: 1328326.3.3831_7.peg

7. Isocitrate lyase, EC 4.1.3.1
   Isocitrate -> glyoxylate + Succinate  (cytosol)
   Genes: 1328326.3.1202_41.peg

8. succinate dehydrogenase
   Flavin adenine dinucleotide oxidized + Succinate -> Flavin adenine dinucleotide reduced + Fumarate  (cytosol)

9. fumarate reductase, EC 1.3.99.1
   Fumarate + Menaquinol 8 -> Menaquinone 8 + Succinate  (cytosol)
   Genes: 1328326.3.90_24.peg or 1328326.3.91_26.peg

10. succinate dehydrogenase (irreversible) (menaquinone8)
   Menaquinone 8 + Succinate -> Fumarate + Menaquinol 8  (cytosol)
   Genes: 1328326.3.1904_33.peg or 1328326.3.1905_29.peg or 1328326.3.87_27.peg or 1328326.3.88_27.peg

11. fumarate reductase, EC 1.3.99.1
   2-Demethylmenaquinol 8 + Fumarate -> 2-Demethylmenaquinone 8 + Succinate  (cytosol)
   Genes: 1328326.3.90_24.peg or 1328326.3.91_26.peg

12. succinate dehydrogenase (irreversible), EC 1.3.5.2
   Ubiquinone-8 + Succinate -> Fumarate + Ubiquinol-8  (cytosol)
   Genes: 1328326.3.1904_33.peg or 1328326.3.1905_29.peg or 1328326.3.87_27.peg or 1328326.3.88_27.peg

13. fumarate reductase, EC 1.3.99.1
   Fumarate + Ubiquinol-8 -> Ubiquinone-8 + Succinate  (cytosol)

14. succinyl-CoA synthetase (ADP-forming), EC 6.2.1.5
   ATP + Coenzyme A + Succinate <-> ADP + hydrogenphosphate + Succinyl-CoA  (cytosol)
   Genes: 1328326.3.1898_20.peg or 1328326.3.1899_21.peg

15. succinyl-CoA:enzyme N6-(dihydrolipoyl)lysine S-succinyltransferase, irreversible
   dihydrolipoamide + Succinyl-CoA -> S-Succinyldihydrolipoamide + Coenzyme A  (cytosol)
   Genes: 1328326.3.1675_13.peg or 1328326.3.1900_12.peg or 1328326.3.1901_11.peg

16. Fumarase, EC 4.2.1.2
   Fumarate + Water <-> L-malate  (cytosol)
   Genes: 1328326.3.105_36.peg or 1328326.3.145_35.peg or 1328326.3.146_35.peg or 1328326.3.4070_34.peg or 1328326.3.4071_36.peg

17. Malate Dehydrogenase, EC 1.1.1.299, 1.1.1.37
   L-malate + Nicotinamide adenine dinucleotide <-> proton + Nicotinamide adenine dinucleotide - reduced + Oxaloacetate  (cytosol)
   Genes: 1328326.3.1818_38.peg

18. Oxaloacetate synthase, reversible, EC 2.3.3.1, 2.3.3.3, 4.1.3.7
   Citrate + Coenzyme A + proton <-> Acetyl-CoA + Water + Oxaloacetate  (cytosol)
   Genes: 1328326.3.1906.peg

19. phosphoenolpyruvate carboxykinase, EC 4.1.1.49
   ATP + Oxaloacetate -> ADP + Carbon dioxide + Phosphoenolpyruvate  (cytosol)
   Genes: L089_RS0112145

20. malic enzyme (NAD), EC 1.1.1.38
   L-malate + Nicotinamide adenine dinucleotide -> Carbon dioxide + Nicotinamide adenine dinucleotide - reduced + Pyruvate  (cytosol)
   Genes: L089_RS0117545 or WP_000450509.1

21. Citrate Lyase, EC 4.1.3.6
   Citrate -> Acetate + Oxaloacetate  (cytosol)
   Genes: (L089_RS0110030 or L089_RS0108820) or (L089_RS0110035 or L089_RS0108815) or (L089_RS0108825 or L089_RS0110025)

22. succinate dehyrdogenase, EC 1.3.99.1
   Flavin adenine dinucleotide reduced + Ubiquinone-8 <-> Flavin adenine dinucleotide oxidized + Ubiquinol-8  (cytosol)
   Genes: ((L089_RS0109465 or WP_000775559.1) and (L089_RS0109460 or L089_RS0100440)) or L089_RS0109475 or L089_RS0109470

Genes: 1328326.3.1675_13.peg, 1328326.3.1900_12.peg, 1328326.3.1901_11.peg, L089_RS0108305, L089_RS0116780, WP_000099475.1, L089_RS0110030, L089_RS0108820, L089_RS0110035, L089_RS0108815, L089_RS0108825, L089_RS0110025, 1328326.3.90_24.peg, 1328326.3.91_26.peg, 1328326.3.105_36.peg, 1328326.3.145_35.peg, 1328326.3.146_35.peg, 1328326.3.4070_34.peg, 1328326.3.4071_36.peg, 1328326.3.3831_7.peg, 1328326.3.1202_41.peg, 1328326.3.1818_38.peg, L089_RS0117545, WP_000450509.1, 1328326.3.1906.peg, L089_RS0112145, L089_RS0109465, WP_000775559.1, L089_RS0109460, L089_RS0100440, L089_RS0109475, L089_RS0109470, 1328326.3.1904_33.peg, 1328326.3.1905_29.peg, 1328326.3.87_27.peg, 1328326.3.88_27.peg, 1328326.3.1898_20.peg, 1328326.3.1899_21.peg